A KEGG organism pathway
Organism: Mannheimia haemolytica USDA-ARS-USMARC-183 (Prokaryotes > Bacteria > other Gammaproteobacteria > Mannheimia)
Derived from the reference map by orthology, which does not show that the pathway is active here.

Reaction sequence 1:
(1) ADP => dADP. dADP + Thioredoxin disulfide + H2O <=> Thioredoxin + ADP (R02017, EC 1.17.4.1). Catalysed by ribonucleoside-diphosphate reductase alpha chain: D650_11700, D650_22940; ribonucleoside-diphosphate reductase beta chain: D650_11690, D650_22930.
(2) dADP <=> dATP. ATP + dADP <=> ADP + dATP (R01137, EC 2.7.4.6). Catalysed by nucleoside-diphosphate kinase: D650_19830.
(3) New starting compound: GDP => dGDP. dGDP + Thioredoxin disulfide + H2O <=> GDP + Thioredoxin (R02019, EC 1.17.4.1). Catalysed by ribonucleoside-diphosphate reductase alpha chain: D650_11700, D650_22940; ribonucleoside-diphosphate reductase beta chain: D650_11690, D650_22930.
(4) dGDP <=> dGTP. ATP + dGDP <=> ADP + dGTP (R01857, EC 2.7.4.6). Catalysed by nucleoside-diphosphate kinase: D650_19830.
(5) New starting compound: CDP => dCDP. dCDP + Thioredoxin disulfide + H2O <=> Thioredoxin + CDP (R02024, EC 1.17.4.1). Catalysed by ribonucleoside-diphosphate reductase alpha chain: D650_11700, D650_22940; ribonucleoside-diphosphate reductase beta chain: D650_11690, D650_22930.
(6) dCDP <=> dCTP. ATP + dCDP <=> ADP + dCTP (R02326, EC 2.7.4.6). Catalysed by nucleoside-diphosphate kinase: D650_19830.
(7) New starting compound: UDP <=> dUDP. dUDP + Thioredoxin disulfide + H2O <=> Thioredoxin + UDP (R02018, EC 1.17.4.1). Catalysed by ribonucleoside-diphosphate reductase alpha chain: D650_11700, D650_22940; ribonucleoside-diphosphate reductase beta chain: D650_11690, D650_22930.
(8) dUDP <=> dUTP. ATP + dUDP <=> ADP + dUTP (R02331, EC 2.7.4.6). Catalysed by nucleoside-diphosphate kinase: D650_19830.

Reaction sequence 2:
(1) UDP <=> dUDP. Reaction R02018 (D650_11700, D650_22940, D650_11690, D650_22930), as in step 7 of reaction sequence 1.
(2) dUDP <=> dUTP. Reaction R02331 (D650_19830), as in step 8 of reaction sequence 1.
(3) dUTP => dUMP. dUTP + H2O <=> dUMP + Diphosphate (R02100, EC 3.6.1.23). Catalysed by dUTP diphosphatase: D650_24890.
(4) dUMP => dTMP. dUMP + 5,10-Methylenetetrahydrofolate <=> Dihydrofolate + dTMP (R02101, EC 2.1.1.45). Catalysed by thymidylate synthase: D650_4910.
(5) dTMP => dTDP. ATP + dTMP <=> ADP + dTDP (R02094, EC 2.7.4.9). Catalysed by dTMP kinase: D650_2970.
(6) dTDP <=> dTTP. ATP + dTDP <=> ADP + dTTP (R02093, EC 2.7.4.6). Catalysed by nucleoside-diphosphate kinase: D650_19830.

Reaction sequence 3:
(1) IMP => Xanthosine 5'-phosphate. IMP + NAD+ + H2O <=> Xanthosine 5'-phosphate + NADH + H+ (R01130, EC 1.1.1.205). Catalysed by IMP dehydrogenase: D650_12400.
(2) Xanthosine 5'-phosphate => GMP. ATP + Xanthosine 5'-phosphate + Ammonia <=> AMP + Diphosphate + GMP (R01230, EC 6.3.5.2). Catalysed by GMP synthase (glutamine-hydrolysing): D650_12380. Alternatively: ATP + Xanthosine 5'-phosphate + L-Glutamine + H2O <=> AMP + Diphosphate + GMP + L-Glutamate (R01231, EC 6.3.5.2). Catalysed by GMP synthase (glutamine-hydrolysing): D650_12380.
(3) GMP <=> GDP. ATP + GMP <=> ADP + GDP (R00332, EC 2.7.4.8). Catalysed by guanylate kinase: D650_20850.
(4) GDP <=> GTP. ATP + GDP <=> ADP + GTP (R00330, EC 2.7.4.6). Catalysed by nucleoside-diphosphate kinase: D650_19830.

Reaction sequence 4:
(1) UMP <=> UDP. ATP + UMP <=> ADP + UDP (R00158, EC 2.7.4.22). Catalysed by uridylate kinase: D650_14060.
(2) UDP <=> UTP. ATP + UDP <=> ADP + UTP (R00156, EC 2.7.4.6). Catalysed by nucleoside-diphosphate kinase: D650_19830.
(3) UTP => CTP. ATP + UTP + Ammonia <=> ADP + Orthophosphate + CTP (R00571, EC 6.3.4.2). Catalysed by CTP synthase: pyrG (D650_5600). Alternatively: ATP + UTP + L-Glutamine + H2O <=> ADP + Orthophosphate + CTP + L-Glutamate (R00573, EC 6.3.4.2). Catalysed by CTP synthase: pyrG.
(4) CTP <=> CDP. ATP + CDP <=> ADP + CTP (R00570, EC 2.7.4.6). Catalysed by nucleoside-diphosphate kinase: D650_19830.

Reaction sequence 5:
(1) IMP => N6-(1,2-Dicarboxyethyl)-AMP. GTP + IMP + L-Aspartate <=> GDP + Orthophosphate + N6-(1,2-Dicarboxyethyl)-AMP (R01135, EC 6.3.4.4). Catalysed by adenylosuccinate synthase: purA (D650_8830).
(2) N6-(1,2-Dicarboxyethyl)-AMP => AMP. N6-(1,2-Dicarboxyethyl)-AMP <=> Fumarate + AMP (R01083, EC 4.3.2.2). Catalysed by adenylosuccinate lyase: D650_13960.
(3) AMP <=> ADP. ATP + AMP <=> 2 ADP (R00127, EC 2.7.4.3). Catalysed by adenylate kinase: D650_21610.
(4) ADP <=> ATP. ATP + NDP <=> ADP + Nucleoside triphosphate (R00331, EC 2.7.4.6). Catalysed by nucleoside-diphosphate kinase: D650_19830.

Reaction sequence 6 (genes listed for only part of it):
(1) AMP => IMP. Reaction R00181. No gene is listed for this step.
(2) IMP => Inosine. IMP + H2O <=> Inosine + Orthophosphate (R01126, EC 3.1.3.5). Catalysed by 5'/3'-nucleotidase: D650_4060; 5'-nucleotidase / UDP-sugar diphosphatase: ushA (D650_11850).
(3) From the substrate of step 1: AMP => Adenosine. AMP + H2O <=> Adenosine + Orthophosphate (R00183, EC 3.1.3.5). Catalysed by 5'/3'-nucleotidase: D650_4060; 5'-nucleotidase / UDP-sugar diphosphatase: ushA.
(4) Adenosine => Inosine. Adenosine + H2O <=> Inosine + Ammonia (R01560, EC 3.5.4.4). Catalysed by purine-nucleoside/S-methyl-5'-thioadenosine phosphorylase / adenosine deaminase: D650_15160.
(5) Inosine <=> Hypoxanthine. Inosine + Orthophosphate <=> Hypoxanthine + alpha-D-Ribose 1-phosphate (R01863, EC 2.4.2.1). Catalysed by purine-nucleoside phosphorylase: deoD (D650_8150); purine-nucleoside/S-methyl-5'-thioadenosine phosphorylase / adenosine deaminase: D650_15160.
(6) Hypoxanthine => Xanthine. Reaction R01768 or R01769. No gene is listed for this step.
(7) Xanthine => Urate. Reaction R02103 or R02107. No gene is listed for this step.

Reaction sequence 7 (genes listed for only part of it):
(1) GMP => Guanosine. GMP + H2O <=> Guanosine + Orthophosphate (R01227, EC 3.1.3.5). Catalysed by 5'/3'-nucleotidase: D650_4060; 5'-nucleotidase / UDP-sugar diphosphatase: ushA.
(2) Guanosine <=> Guanine. Guanosine + Orthophosphate <=> Guanine + alpha-D-Ribose 1-phosphate (R02147, EC 2.4.2.1). Catalysed by purine-nucleoside phosphorylase: deoD; purine-nucleoside/S-methyl-5'-thioadenosine phosphorylase / adenosine deaminase: D650_15160.
(3) Guanine => Xanthine. Reaction R01676. No gene is listed for this step.
(4) Xanthine => Urate. Reaction R02103 or R02107. No gene is listed for this step.

Further reactions:
  AMP => Adenine. AMP + H2O <=> Adenine + D-Ribose 5-phosphate (R00182, EC 3.2.2.4). Catalysed by pyrimidine/purine-5'-nucleotide nucleosidase: D650_20670.
  Adenine <=> AMP. AMP + Diphosphate <=> Adenine + 5-Phospho-alpha-D-ribose 1-diphosphate (R00190, EC 2.4.2.7). Catalysed by adenine phosphoribosyltransferase: D650_20990.
  Hypoxanthine => IMP. IMP + Diphosphate <=> Hypoxanthine + 5-Phospho-alpha-D-ribose 1-diphosphate (R01132, EC 2.4.2.8). Catalysed by hypoxanthine phosphoribosyltransferase: hpt (D650_15390).
  dGTP => Deoxyguanosine. dGTP + H2O <=> Deoxyguanosine + Triphosphate (R01856, EC 3.1.5.1). Catalysed by dGTPase: D650_19770.
  dGMP => Deoxyguanosine. dGMP + H2O <=> Deoxyguanosine + Orthophosphate (R01968, EC 3.1.3.5). Catalysed by 5'/3'-nucleotidase: D650_4060; 5'-nucleotidase / UDP-sugar diphosphatase: ushA.
  Deoxyguanosine <=> Guanine. Deoxyguanosine + Orthophosphate <=> Guanine + 2-Deoxy-D-ribose 1-phosphate (R01969, EC 2.4.2.1). Catalysed by purine-nucleoside phosphorylase: deoD.
  Guanine => GMP. GMP + Diphosphate <=> Guanine + 5-Phospho-alpha-D-ribose 1-diphosphate (R01229, EC 2.4.2.22, 2.4.2.8). Catalysed by hypoxanthine phosphoribosyltransferase: hpt; xanthine phosphoribosyltransferase: D650_20860.
  dGMP <=> dGDP. ATP + dGMP <=> ADP + dGDP (R02090, EC 2.7.4.8). Catalysed by guanylate kinase: D650_20850.
  CMP => Cytosine. CMP + H2O <=> Cytosine + D-Ribose 5-phosphate (R00510, EC 3.2.2.10). Catalysed by pyrimidine/purine-5'-nucleotide nucleosidase: D650_20670.
  Uracil => UMP. UMP + Diphosphate <=> Uracil + 5-Phospho-alpha-D-ribose 1-diphosphate (R00966, EC 2.4.2.9). Catalysed by uracil phosphoribosyltransferase: D650_19120; pyrimidine operon attenuation protein / uracil phosphoribosyltransferase: D650_19090.
  UMP => Uridine. UMP + H2O <=> Uridine + Orthophosphate (R00963, EC 3.1.3.5, 3.1.3.-). Catalysed by 5'/3'-nucleotidase: D650_4060; pyrimidine 5'-nucleotidase: D650_5560; 5'-nucleotidase / UDP-sugar diphosphatase: ushA.
  Uridine => UMP. ATP + Uridine <=> ADP + UMP (R00964, EC 2.7.1.48). Catalysed by uridine kinase: D650_17040.
  UMP => Uracil. UMP + H2O <=> Uracil + D-Ribose 5-phosphate (R12955, EC 3.2.2.10). Catalysed by pyrimidine/purine-5'-nucleotide nucleosidase: D650_20670.
  Uridine => UMP. GTP + Uridine <=> GDP + UMP (R00968, EC 2.7.1.48). Catalysed by uridine kinase: D650_17040.
  Uridine <=> Uracil. Uridine + Orthophosphate <=> Uracil + alpha-D-Ribose 1-phosphate (R01876, EC 2.4.2.3). Catalysed by uridine phosphorylase: D650_880.
  CMP => Cytidine. CMP + H2O <=> Cytidine + Orthophosphate (R00511, EC 3.1.3.5, 3.1.3.-). Catalysed by 5'/3'-nucleotidase: D650_4060; pyrimidine 5'-nucleotidase: D650_5560; 5'-nucleotidase / UDP-sugar diphosphatase: ushA.
  Cytidine => CMP. ATP + Cytidine <=> ADP + CMP (R00513, EC 2.7.1.48). Catalysed by uridine kinase: D650_17040.
  CMP <=> CDP. ATP + CMP <=> ADP + CDP (R00512, EC 2.7.4.25). Catalysed by CMP/dCMP kinase: D650_12180.
  Cytidine => CMP. GTP + Cytidine <=> GDP + CMP (R00517, EC 2.7.1.48). Catalysed by uridine kinase: D650_17040.
  Cytidine => Uridine. Cytidine + H2O <=> Uridine + Ammonia (R01878, EC 3.5.4.5). Catalysed by cytidine deaminase: D650_8740.
  dUMP => dUDP. ATP + dUMP <=> ADP + dUDP (R02098, EC 2.7.4.9). Catalysed by dTMP kinase: D650_2970.
  dUMP => Deoxyuridine. dUMP + H2O <=> Deoxyuridine + Orthophosphate (R02102, EC 3.1.3.5, 3.1.3.-). Catalysed by 5'/3'-nucleotidase: D650_4060; pyrimidine 5'-nucleotidase: D650_5560; 5'-nucleotidase / UDP-sugar diphosphatase: ushA.
  Deoxyuridine => dUMP. ATP + Deoxyuridine <=> ADP + dUMP (R02099, EC 2.7.1.21). Catalysed by thymidine kinase: D650_11010.
  dCMP => Deoxycytidine. dCMP + H2O <=> Deoxycytidine + Orthophosphate (R01664, EC 3.1.3.5, 3.1.3.-). Catalysed by 5'/3'-nucleotidase: D650_4060; pyrimidine 5'-nucleotidase: D650_5560; 5'-nucleotidase / UDP-sugar diphosphatase: ushA.
  dCMP <=> dCDP. ATP + dCMP <=> ADP + dCDP (R01665, EC 2.7.4.25). Catalysed by CMP/dCMP kinase: D650_12180.
  Deoxycytidine => Deoxyuridine. Deoxycytidine + H2O <=> Deoxyuridine + Ammonia (R02485, EC 3.5.4.5). Catalysed by cytidine deaminase: D650_8740.
  dCTP => dUTP. dCTP + H2O <=> dUTP + Ammonia (R02325, EC 3.5.4.13). Catalysed by dCTP deaminase: D650_17050.
  dTMP => Thymidine. dTMP + H2O <=> Thymidine + Orthophosphate (R01569, EC 3.1.3.5, 3.1.3.-). Catalysed by 5'/3'-nucleotidase: D650_4060; pyrimidine 5'-nucleotidase: D650_5560; 5'-nucleotidase / UDP-sugar diphosphatase: ushA.
  Thymidine => dTMP. ATP + Thymidine <=> ADP + dTMP (R01567, EC 2.7.1.21). Catalysed by thymidine kinase: D650_11010.
  dTMP => Thymine. dTMP + H2O <=> Thymine + 2-Deoxy-D-ribose 1-phosphate (R12956, EC 3.2.2.10). Catalysed by pyrimidine/purine-5'-nucleotide nucleosidase: D650_20670.
  Adenosine <=> Adenine. Adenosine + Orthophosphate <=> Adenine + alpha-D-Ribose 1-phosphate (R01561, EC 2.4.2.1). Catalysed by purine-nucleoside phosphorylase: deoD; purine-nucleoside/S-methyl-5'-thioadenosine phosphorylase / adenosine deaminase: D650_15160.
  Xanthine => Xanthosine 5'-phosphate. Xanthosine 5'-phosphate + Diphosphate <=> Xanthine + 5-Phospho-alpha-D-ribose 1-diphosphate (R02142, EC 2.4.2.22, 2.4.2.8). Catalysed by hypoxanthine phosphoribosyltransferase: hpt; xanthine phosphoribosyltransferase: D650_20860.
  Xanthosine 5'-phosphate => Xanthosine. Xanthosine 5'-phosphate + H2O <=> Xanthosine + Orthophosphate (R02719, EC 3.1.3.5). Catalysed by 5'/3'-nucleotidase: D650_4060; 5'-nucleotidase / UDP-sugar diphosphatase: ushA.
  Xanthosine <=> Xanthine. Xanthosine + Orthophosphate <=> Xanthine + alpha-D-Ribose 1-phosphate (R02297, EC 2.4.2.1). Catalysed by purine-nucleoside phosphorylase: deoD.
  ATP => dATP. ATP + Formate <=> dATP + CO2 + H2O (R11634, EC 1.1.98.6). Catalysed by ribonucleoside-triphosphate reductase (formate): nrdD (D650_22560).
  GTP => dGTP. GTP + Formate <=> dGTP + CO2 + H2O (R11633, EC 1.1.98.6). Catalysed by ribonucleoside-triphosphate reductase (formate): nrdD.
  UTP => dUTP. UTP + Formate <=> dUTP + CO2 + H2O (R11635, EC 1.1.98.6). Catalysed by ribonucleoside-triphosphate reductase (formate): nrdD.
  CTP => dCTP. CTP + Formate <=> dCTP + CO2 + H2O (R11636, EC 1.1.98.6). Catalysed by ribonucleoside-triphosphate reductase (formate): nrdD.
  XTP => Xanthosine 5'-phosphate. XTP + H2O <=> Xanthosine 5'-phosphate + Diphosphate (R02720, EC 3.6.1.66). Catalysed by XTP/dITP diphosphohydrolase: rdgB (D650_13250).
  dIDP <=> dITP. ATP + dIDP <=> ADP + dITP (R03530, EC 2.7.4.6). Catalysed by nucleoside-diphosphate kinase: D650_19830.
  dITP => 2'-Deoxyinosine 5'-phosphate. dITP + H2O <=> 2'-Deoxyinosine 5'-phosphate + Diphosphate (R03531, EC 3.6.1.66). Catalysed by XTP/dITP diphosphohydrolase: rdgB.
  2'-Deoxyinosine 5'-phosphate => Deoxyinosine. 2'-Deoxyinosine 5'-phosphate + H2O <=> Deoxyinosine + Orthophosphate (R12958, EC 3.1.3.5). Catalysed by 5'/3'-nucleotidase: D650_4060; 5'-nucleotidase / UDP-sugar diphosphatase: ushA.
  Deoxyinosine <=> Hypoxanthine. Deoxyinosine + Orthophosphate <=> Hypoxanthine + 2-Deoxy-D-ribose 1-phosphate (R02748, EC 2.4.2.1). Catalysed by purine-nucleoside phosphorylase: deoD.
  IDP <=> ITP. ATP + IDP <=> ADP + ITP (R00722, EC 2.7.4.6). Catalysed by nucleoside-diphosphate kinase: D650_19830.
  dAMP <=> dADP. ATP + dAMP <=> ADP + dADP (R01547, EC 2.7.4.3). Catalysed by adenylate kinase: D650_21610.
  dAMP => Deoxyadenosine. dAMP + H2O <=> Deoxyadenosine + Orthophosphate (R02088, EC 3.1.3.5). Catalysed by 5'/3'-nucleotidase: D650_4060; 5'-nucleotidase / UDP-sugar diphosphatase: ushA.
  Deoxyadenosine <=> Adenine. Deoxyadenosine + Orthophosphate <=> Adenine + 2-Deoxy-D-ribose 1-phosphate (R02557, EC 2.4.2.1). Catalysed by purine-nucleoside phosphorylase: deoD.

Name of this pathway: Nucleotide metabolism - Mannheimia haemolytica USDA-ARS-USMARC-183
KEGG pathway mhq01232
Class: Pathway map

Modules complete in this genome:
  Adenine ribonucleotide biosynthesis, IMP => ADP,ATP (M00049)
  Guanine ribonucleotide biosynthesis, IMP => GDP,GTP (M00050)
  Pyrimidine ribonucleotide biosynthesis, UMP => UDP/UTP,CDP/CTP (M00052)
  Deoxyribonucleotide biosynthesis, ADP/GDP/CDP/UDP => dATP/dGTP/dCTP/dUTP (M00053)
  Pyrimidine deoxyribonucleotide biosynthesis, UDP => dTTP (M00938)
